Astrocyte with PAP GSMM (SchroederLabWSU/ecMMU1868-TPS): Transport, endoplasmic reticular (part 1 of 2)
Organism: Mus musculus
367 reactions and 16 genes.

1. Transport of 12 Hydroxy Arachidonic Acid, Endoplasmatic Reticulum, Active Transport
   12 Hydroxy Arachidonic Acid [endoplasmic_reticulum] + Adenosine Triphosphate [endoplasmic_reticulum] + Water [endoplasmic_reticulum] → 12 Hydroxy Arachidonic Acid [cytoplasm] + Adenosine Diphosphate [endoplasmic_reticulum] + Proton [endoplasmic_reticulum] + Orthophosphate [endoplasmic_reticulum]

2. Transport of 18 Hydroxy Arachidonic Acid, Endoplasmatic Reticulum, Active Transport
   18 Hydroxy Arachidonic Acid [endoplasmic_reticulum] + Adenosine Triphosphate [endoplasmic_reticulum] + Water [endoplasmic_reticulum] → 18 Hydroxy Arachidonic Acid [cytoplasm] + Adenosine Diphosphate [endoplasmic_reticulum] + Proton [endoplasmic_reticulum] + Orthophosphate [endoplasmic_reticulum]

3. Transport of 5Alpha-Androstane-3, 17-Dione, Endoplasmatic Reticulum
   5Alpha-Androstane-3,17-Dione [endoplasmic_reticulum] + Adenosine Triphosphate [cytoplasm] + Water [cytoplasm] → Adenosine Diphosphate [cytoplasm] + 5Alpha-Androstane-3,17-Dione [cytoplasm] + Proton [cytoplasm] + Orthophosphate [cytoplasm]

4. ADP/ATP transporter, endoplasmic reticulum, EC 2.7.4.6
   Adenosine Diphosphate [endoplasmic_reticulum] + Adenosine Triphosphate [cytoplasm] → Adenosine Diphosphate [cytoplasm] + Adenosine Triphosphate [endoplasmic_reticulum]
   Rhea 34999, 35000; KEGG R00124; MetaNetX MNXR96123

5. ADP/ATP transporter, endoplasmic reticulum (reversible), EC 2.7.4.6
   Adenosine Diphosphate [cytoplasm] + Adenosine Triphosphate [endoplasmic_reticulum] → Adenosine Diphosphate [endoplasmic_reticulum] + Adenosine Triphosphate [cytoplasm]
   Rhea 34999, 35000; KEGG R00124; MetaNetX MNXR96123

6. AMP/ATP transporter, endoplasmic reticulum
   Adenosine Monophosphate [endoplasmic_reticulum] + Adenosine Triphosphate [cytoplasm] → Adenosine Monophosphate [cytoplasm] + Adenosine Triphosphate [endoplasmic_reticulum]
   MetaNetX MNXR96124

7. AMP/ATP transporter, endoplasmic reticulum (reversible)
   Adenosine Monophosphate [cytoplasm] + Adenosine Triphosphate [endoplasmic_reticulum] → Adenosine Monophosphate [endoplasmic_reticulum] + Adenosine Triphosphate [cytoplasm]
   MetaNetX MNXR96124

8. Transport of 15(R)-HEPE, Endoplasmatic Reticulum, Active Transport
   15R-Hydroxy-5Z,8Z,11Z,13E,17Z-Eicosapentaenoic Acid [endoplasmic_reticulum] + Adenosine Triphosphate [endoplasmic_reticulum] + Water [endoplasmic_reticulum] → 15R-Hydroxy-5Z,8Z,11Z,13E,17Z-Eicosapentaenoic Acid [cytoplasm] + Adenosine Diphosphate [endoplasmic_reticulum] + Proton [endoplasmic_reticulum] + Orthophosphate [endoplasmic_reticulum]

9. CO2 endoplasmic reticular transport via diffusion
   Carbon Dioxide [cytoplasm] → Carbon Dioxide [endoplasmic_reticulum]
   MetaNetX MNXR96810

10. CO2 endoplasmic reticular transport via diffusion (reversible)
   Carbon Dioxide [endoplasmic_reticulum] → Carbon Dioxide [cytoplasm]
   MetaNetX MNXR96810

11. COA transporter, endoplasmic reticulum
   Coenzyme A [cytoplasm] → Coenzyme A [endoplasmic_reticulum]
   MetaNetX MNXR96815

12. COA transporter, endoplasmic reticulum (reversible)
   Coenzyme A [endoplasmic_reticulum] → Coenzyme A [cytoplasm]
   MetaNetX MNXR96815

13. Diacylglycerol ER export
   Diglyceride [endoplasmic_reticulum] → Diglyceride [cytoplasm]
   Rhea 39723, 39724; MetaNetX MNXR97133

14. Dihydroceramide Transport, Endoplasmatic Reticulum
   Dihydroceramide [cytoplasm] → Dihydroceramide [endoplasmic_reticulum]

15. Transport of Desmosterol, Endoplasmatic Reticulum, within Lipoproteins
   Desmosterol [endoplasmic_reticulum] → Desmosterol [cytoplasm]

16. Transport of 16Alpha-Hydroxydehydroepiandrosterone, Endoplasmatic Reticulum
   Adenosine Triphosphate [cytoplasm] + 16Alpha-Hydroxydehydroepiandrosterone [endoplasmic_reticulum] + Water [cytoplasm] → Adenosine Diphosphate [cytoplasm] + 16Alpha-Hydroxydehydroepiandrosterone [cytoplasm] + Proton [cytoplasm] + Orthophosphate [cytoplasm]

17. FADH2 transporter, endoplasmic reticulum
   Flavin Adenine Dinucleotide Reduced [cytoplasm] → Flavin Adenine Dinucleotide Reduced [endoplasmic_reticulum]
   MetaNetX MNXR99212

18. FAD transporter, endoplasmic reticulum
   Flavin Adenine Dinucleotide Oxidized [endoplasmic_reticulum] → Flavin Adenine Dinucleotide Oxidized [cytoplasm]
   MetaNetX MNXR99217

19. Glucosaminyl-acylphosphatidylinositol ER flippase
   Glucosaminyl-Acylphosphatidylinositol [cytoplasm] → Glucosaminyl-Acylphosphatidylinositol [endoplasmic_reticulum]
   MetaNetX MNXR99918

20. Glucuronate endoplasmic reticular transport
   D-Glucuronate [cytoplasm] → D-Glucuronate [endoplasmic_reticulum]
   MetaNetX MNXR100235

21. Gulonolactone endoplasmic reticular transport
   L-Gulono-1,4-Lactone [cytoplasm] → L-Gulono-1,4-Lactone [endoplasmic_reticulum]
   MetaNetX MNXR100470

22. L-gulonate endoplasmic reticular export
   L-Gulonate [endoplasmic_reticulum] → L-Gulonate [cytoplasm]
   MetaNetX MNXR100474

23. H2O endoplasmic reticulum transport
   Water [cytoplasm] → Water [endoplasmic_reticulum]
   Rhea 29667, 29668; MetaNetX MNXR98641

24. H2O endoplasmic reticulum transport (reversible)
   Water [endoplasmic_reticulum] → Water [cytoplasm]
   Rhea 29667, 29668; MetaNetX MNXR98641

25. Transport of Cholesterol-Ester-Palm, Endoplasmatic Reticulum, within Lipoproteins
   Cholest-5-En-3Beta-Yl Hexadecanoate [endoplasmic_reticulum] → Cholest-5-En-3Beta-Yl Hexadecanoate [cytoplasm]

26. HMR 0966
   5-Hydroxyeicosatetraenoate [cytoplasm] → 5-Hydroxyeicosatetraenoate [endoplasmic_reticulum]

27. HMR 7257
   Dolichyl Phosphate [endoplasmic_reticulum] → Dolichyl Phosphate [cytoplasm]

28. HMR 9625
   1,2-Diacylglycerol-Ld-Pe-Pool [endoplasmic_reticulum] → 1,2-Diacylglycerol-Ld-Pe-Pool [cytoplasm]

29. H transporter, endoplasmic reticulum
   Proton [cytoplasm] → Proton [endoplasmic_reticulum]
   Rhea 34979, 34980; MetaNetX MNXR100765

30. H transporter, endoplasmic reticulum (reversible)
   Proton [endoplasmic_reticulum] → Proton [cytoplasm]
   Rhea 34979, 34980; MetaNetX MNXR100765

31. Transport of Lanosterol, Endoplasmic Reticulum
   Lanosterol [endoplasmic_reticulum] → Lanosterol [cytoplasm]

32. NADH transporter, endoplasmic reticulum
   Nicotinamide Adenine Dinucleotide - Reduced [cytoplasm] → Nicotinamide Adenine Dinucleotide - Reduced [endoplasmic_reticulum]
   MetaNetX MNXR101881

33. NADPH transporter, endoplasmic reticulum
   Nicotinamide Adenine Dinucleotide Phosphate - Reduced [cytoplasm] → Nicotinamide Adenine Dinucleotide Phosphate - Reduced [endoplasmic_reticulum]
   MetaNetX MNXR101894

34. NADP transporter, endoplasmic reticulum
   Nicotinamide Adenine Dinucleotide Phosphate [endoplasmic_reticulum] → Nicotinamide Adenine Dinucleotide Phosphate [cytoplasm]
   MetaNetX MNXR101896

35. NAD transporter, endoplasmic reticulum
   Nicotinamide Adenine Dinucleotide [endoplasmic_reticulum] → Nicotinamide Adenine Dinucleotide [cytoplasm]
   MetaNetX MNXR101900

36. Ammonia Er Transport, Diffusion
   Ammonium [cytoplasm] → Ammonium [endoplasmic_reticulum]

37. Ammonia Er Transport, Diffusion (reversible)
   Ammonium [endoplasmic_reticulum] → Ammonium [cytoplasm]

38. O2  transport  endoplasmic reticulum
   Oxygen [cytoplasm] → Oxygen [endoplasmic_reticulum]
   MetaNetX MNXR102090

39. O2  transport  endoplasmic reticulum (reversible)
   Oxygen [endoplasmic_reticulum] → Oxygen [cytoplasm]
   MetaNetX MNXR102090

40. Phytoceramide Transport, Endoplasmatic Reticulum
   Phytoceramide [cytoplasm] → Phytoceramide [endoplasmic_reticulum]

41. Phytosphingosine Transport, from Er to Cytosol (Flippase?)
   Phytosphingosine [endoplasmic_reticulum] → Phytosphingosine [cytoplasm]

42. Phosphate transport, endoplasmic reticulum
   Orthophosphate [endoplasmic_reticulum] + 1.38533 prot_Q9Z295 [cytoplasm] → Orthophosphate [cytoplasm]
   Genes: Slc37a4
   Rhea 32823, 32824; MetaNetX MNXR102871

43. Phosphate transport, endoplasmic reticulum (reversible)
   Orthophosphate [cytoplasm] + 1.38533 prot_Q9Z295 [cytoplasm] → Orthophosphate [endoplasmic_reticulum]
   Genes: Slc37a4
   Rhea 32823, 32824; MetaNetX MNXR102871

44. Diphosphate transporter, endoplasmic reticulum
   Diphosphate [cytoplasm] → Diphosphate [endoplasmic_reticulum]
   MetaNetX MNXR103112

45. Diphosphate transporter, endoplasmic reticulum (reversible)
   Diphosphate [endoplasmic_reticulum] → Diphosphate [cytoplasm]
   MetaNetX MNXR103112

46. Retinoyl glucuronide efflux (13-cis) from ER
   13-Cis-Retinoyl Glucuronide [endoplasmic_reticulum] → 13-Cis-Retinoyl Glucuronide [cytoplasm]
   MetaNetX MNXR104010

47. Retinoyl glucuronide efflux (13-cis)
   13-Cis-Retinoyl Glucuronide [cytoplasm] → 13-Cis-Retinoyl Glucuronide [extracellular]
   MetaNetX MNXR104010

48. Retinoyl glucuronide efflux from ER
   Retinoyl Glucuronide [endoplasmic_reticulum] → Retinoyl Glucuronide [cytoplasm]
   MetaNetX MNXR104009

49. Retinoic acid transport in ER
   All-Trans-Retinoate [cytoplasm] → All-Trans-Retinoate [endoplasmic_reticulum]
   MetaNetX MNXR103426

50. Retinoic acid transport in ER (13-cis)
   13-Cis-Retinoate [cytoplasm] → 13-Cis-Retinoate [endoplasmic_reticulum]
   MetaNetX MNXR103427

51. Squalene endoplamic reticular transport
   Squalene [endoplasmic_reticulum] → Squalene [cytoplasm]
   MetaNetX MNXR104530

52. UDPgalactose Transport, Endoplasmatic Reticulum
   Uridine-5'-Diphosphate-D-Galactose [cytoplasm] → Uridine-5'-Diphosphate-D-Galactose [endoplasmic_reticulum]

53. Transport of W-Hydroxyl Arachidonic Acid, Intracellular
   Adenosine Triphosphate [endoplasmic_reticulum] + Water [endoplasmic_reticulum] + W-Hydroxyl Arachidonic Acid [endoplasmic_reticulum] → Adenosine Diphosphate [endoplasmic_reticulum] + Proton [endoplasmic_reticulum] + Orthophosphate [endoplasmic_reticulum] + W-Hydroxyl Arachidonic Acid [cytoplasm]

54. Transport of (24S)-24-Hydroxycholesterol, Endoplasmatic Reticulum, within Lipoproteins
   (24S)-24-Hydroxycholesterol [endoplasmic_reticulum] → (24S)-24-Hydroxycholesterol [cytoplasm]

55. Transport of 25-Hydroxycholesterol, Endoplasmatic Reticulum, within Lipoproteins
   25-Hydroxycholesterol [endoplasmic_reticulum] → 25-Hydroxycholesterol [cytoplasm]

56. Transport reaction
   Myo-Inositol [cytoplasm] → Myo-Inositol [endoplasmic_reticulum]
   Rhea 32867, 32868; MetaNetX MNXR100848

57. Transport reaction
   Arachidonate [lysosome] → Arachidonate [endoplasmic_reticulum]
   MetaNetX MNXR95918

58. Intracellular transport (reversible)
   Arachidonate [endoplasmic_reticulum] → Arachidonate [cytoplasm]
   MetaNetX MNXR95918

59. Intracellular transport
   Arachidonate [cytoplasm] → Arachidonate [endoplasmic_reticulum]
   MetaNetX MNXR95918

60. Utilized transport (reversible)
   Arachidonate [endoplasmic_reticulum] + L-Carnitine [cytoplasm] → Arachidonate [cytoplasm] + L-Carnitine [endoplasmic_reticulum]
   MetaNetX MNXR106317

61. Utilized transport
   Arachidonate [cytoplasm] + L-Carnitine [endoplasmic_reticulum] → Arachidonate [endoplasmic_reticulum] + L-Carnitine [cytoplasm]
   MetaNetX MNXR106317

62. HMR 2817
   L-Carnitine [cytoplasm] + 3.88875 prot_Q3USA0 [cytoplasm] + O-Octadecanoyl-R-Carnitine [endoplasmic_reticulum] → L-Carnitine [endoplasmic_reticulum] + O-Octadecanoyl-R-Carnitine [cytoplasm]
   Genes: Slc22a5

63. HMR 2817 (reversible)
   L-Carnitine [endoplasmic_reticulum] + 3.88875 prot_Q3USA0 [cytoplasm] + O-Octadecanoyl-R-Carnitine [cytoplasm] → L-Carnitine [cytoplasm] + O-Octadecanoyl-R-Carnitine [endoplasmic_reticulum]
   Genes: Slc22a5

64. HMR 2821
   L-Carnitine [cytoplasm] + L-Oleoylcarnitine [endoplasmic_reticulum] + 3.88875 prot_Q3USA0 [cytoplasm] → L-Carnitine [endoplasmic_reticulum] + L-Oleoylcarnitine [cytoplasm]
   Genes: Slc22a5

65. Carnitine O-Acetyltransferase (reversible)
   L-Carnitine [endoplasmic_reticulum] + 0.195369 prot_H7BX88 [cytoplasm] + Stearoyl Coenzyme A (N-C18:0 Coenzyme A) [endoplasmic_reticulum] → Coenzyme A [endoplasmic_reticulum] + O-Octadecanoyl-R-Carnitine [endoplasmic_reticulum]
   Genes: Crat

66. Carnitine O-Acetyltransferase
   Coenzyme A [endoplasmic_reticulum] + 0.195369 prot_H7BX88 [cytoplasm] + O-Octadecanoyl-R-Carnitine [endoplasmic_reticulum] → L-Carnitine [endoplasmic_reticulum] + Stearoyl Coenzyme A (N-C18:0 Coenzyme A) [endoplasmic_reticulum]
   Genes: Crat

67. HMR 2821 (reversible)
   L-Carnitine [endoplasmic_reticulum] + L-Oleoylcarnitine [cytoplasm] + 3.88875 prot_Q3USA0 [cytoplasm] → L-Carnitine [cytoplasm] + L-Oleoylcarnitine [endoplasmic_reticulum]
   Genes: Slc22a5

68. HMR 2851
   Docosanoylcarnitine [endoplasmic_reticulum] + L-Carnitine [cytoplasm] + 3.88875 prot_Q3USA0 [cytoplasm] → Docosanoylcarnitine [cytoplasm] + L-Carnitine [endoplasmic_reticulum]
   Genes: Slc22a5

69. HMR 2851 (reversible)
   Docosanoylcarnitine [cytoplasm] + L-Carnitine [endoplasmic_reticulum] + 3.88875 prot_Q3USA0 [cytoplasm] → Docosanoylcarnitine [endoplasmic_reticulum] + L-Carnitine [cytoplasm]
   Genes: Slc22a5

70. Carnitine O-Acetyltransferase
   Docosanoylcarnitine [endoplasmic_reticulum] + Coenzyme A [endoplasmic_reticulum] + 0.195369 prot_H7BX88 [cytoplasm] → L-Carnitine [endoplasmic_reticulum] + Docosanoyl Coenzyme A [endoplasmic_reticulum]
   Genes: Crat

71. Carnitine O-Acetyltransferase (reversible)
   L-Carnitine [endoplasmic_reticulum] + Octadecenoyl Coenzyme A (N-C18:1 Coenzyme A) [endoplasmic_reticulum] + 0.195369 prot_H7BX88 [cytoplasm] → Coenzyme A [endoplasmic_reticulum] + L-Oleoylcarnitine [endoplasmic_reticulum]
   Genes: Crat

72. Carnitine O-Acetyltransferase
   Coenzyme A [endoplasmic_reticulum] + L-Oleoylcarnitine [endoplasmic_reticulum] + 0.195369 prot_H7BX88 [cytoplasm] → L-Carnitine [endoplasmic_reticulum] + Octadecenoyl Coenzyme A (N-C18:1 Coenzyme A) [endoplasmic_reticulum]
   Genes: Crat

73. Carnitine O-Acetyltransferase (reversible)
   L-Carnitine [endoplasmic_reticulum] + Docosanoyl Coenzyme A [endoplasmic_reticulum] + 0.195369 prot_H7BX88 [cytoplasm] → Docosanoylcarnitine [endoplasmic_reticulum] + Coenzyme A [endoplasmic_reticulum]
   Genes: Crat

74. HMR 2857 (reversible)
   Octadecatrienoylcarnitine [cytoplasm] + L-Carnitine [endoplasmic_reticulum] + 1.14117 prot_Q3USA0 [cytoplasm] → Octadecatrienoylcarnitine [endoplasmic_reticulum] + L-Carnitine [cytoplasm]
   Genes: Slc22a5

75. HMR 2857
   Octadecatrienoylcarnitine [endoplasmic_reticulum] + L-Carnitine [cytoplasm] + 1.14117 prot_Q3USA0 [cytoplasm] → Octadecatrienoylcarnitine [cytoplasm] + L-Carnitine [endoplasmic_reticulum]
   Genes: Slc22a5

76. Carnitine O-Acetyltransferase (reversible)
   L-Carnitine [endoplasmic_reticulum] + Alpha-Linolenoyl Coenzyme A [endoplasmic_reticulum] + 0.195369 prot_H7BX88 [cytoplasm] → Octadecatrienoylcarnitine [endoplasmic_reticulum] + Coenzyme A [endoplasmic_reticulum]
   Genes: Crat

77. Carnitine O-Acetyltransferase
   Octadecatrienoylcarnitine [endoplasmic_reticulum] + Coenzyme A [endoplasmic_reticulum] + 0.195369 prot_H7BX88 [cytoplasm] → L-Carnitine [endoplasmic_reticulum] + Alpha-Linolenoyl Coenzyme A [endoplasmic_reticulum]
   Genes: Crat

78. HMR 2861
   L-Carnitine [endoplasmic_reticulum] + 3.88875 prot_Q3USA0 [cytoplasm] + 6Z,9Z,12Z,15Z-Octadecatetraenoylcarnitine [cytoplasm] → L-Carnitine [cytoplasm] + 6Z,9Z,12Z,15Z-Octadecatetraenoylcarnitine [endoplasmic_reticulum]
   Genes: Slc22a5

79. HMR 2861 (reversible)
   L-Carnitine [cytoplasm] + 3.88875 prot_Q3USA0 [cytoplasm] + 6Z,9Z,12Z,15Z-Octadecatetraenoylcarnitine [endoplasmic_reticulum] → L-Carnitine [endoplasmic_reticulum] + 6Z,9Z,12Z,15Z-Octadecatetraenoylcarnitine [cytoplasm]
   Genes: Slc22a5

80. Carnitine O-Acetyltransferase
   L-Carnitine [endoplasmic_reticulum] + 0.195369 prot_H7BX88 [cytoplasm] + Stearidonoyl Coenzyme A [endoplasmic_reticulum] → Coenzyme A [endoplasmic_reticulum] + 6Z,9Z,12Z,15Z-Octadecatetraenoylcarnitine [endoplasmic_reticulum]
   Genes: Crat

81. Carnitine O-Acetyltransferase (reversible)
   Coenzyme A [endoplasmic_reticulum] + 0.195369 prot_H7BX88 [cytoplasm] + 6Z,9Z,12Z,15Z-Octadecatetraenoylcarnitine [endoplasmic_reticulum] → L-Carnitine [endoplasmic_reticulum] + Stearidonoyl Coenzyme A [endoplasmic_reticulum]
   Genes: Crat

82. HMR 2865
   L-Carnitine [endoplasmic_reticulum] + 3.88875 prot_Q3USA0 [cytoplasm] + 5Z,8Z,11Z,14Z,17Z-Eicosapentaenoylcarnitine [cytoplasm] → L-Carnitine [cytoplasm] + 5Z,8Z,11Z,14Z,17Z-Eicosapentaenoylcarnitine [endoplasmic_reticulum]
   Genes: Slc22a5

83. HMR 2865 (reversible)
   L-Carnitine [cytoplasm] + 3.88875 prot_Q3USA0 [cytoplasm] + 5Z,8Z,11Z,14Z,17Z-Eicosapentaenoylcarnitine [endoplasmic_reticulum] → L-Carnitine [endoplasmic_reticulum] + 5Z,8Z,11Z,14Z,17Z-Eicosapentaenoylcarnitine [cytoplasm]
   Genes: Slc22a5

84. Carnitine O-Acetyltransferase
   L-Carnitine [endoplasmic_reticulum] + 0.195369 prot_H7BX88 [cytoplasm] + Eicosa-5,8,11,14,17-All-Cis-Pentaenoyl Coenzyme A [endoplasmic_reticulum] → Coenzyme A [endoplasmic_reticulum] + 5Z,8Z,11Z,14Z,17Z-Eicosapentaenoylcarnitine [endoplasmic_reticulum]
   Genes: Crat

85. Carnitine O-Acetyltransferase (reversible)
   Coenzyme A [endoplasmic_reticulum] + 0.195369 prot_H7BX88 [cytoplasm] + 5Z,8Z,11Z,14Z,17Z-Eicosapentaenoylcarnitine [endoplasmic_reticulum] → L-Carnitine [endoplasmic_reticulum] + Eicosa-5,8,11,14,17-All-Cis-Pentaenoyl Coenzyme A [endoplasmic_reticulum]
   Genes: Crat

86. HMR 2884 (reversible)
   L-Carnitine [endoplasmic_reticulum] + Gamma-Linolenoylcarnitine [cytoplasm] + 3.88875 prot_Q3USA0 [cytoplasm] → L-Carnitine [cytoplasm] + Gamma-Linolenoylcarnitine [endoplasmic_reticulum]
   Genes: Slc22a5

87. HMR 2884
   L-Carnitine [cytoplasm] + Gamma-Linolenoylcarnitine [endoplasmic_reticulum] + 3.88875 prot_Q3USA0 [cytoplasm] → L-Carnitine [endoplasmic_reticulum] + Gamma-Linolenoylcarnitine [cytoplasm]
   Genes: Slc22a5

88. Carnitine O-Acetyltransferase (reversible)
   L-Carnitine [endoplasmic_reticulum] + Gamma-Linolenoyl Coenzyme A [endoplasmic_reticulum] + 0.195369 prot_H7BX88 [cytoplasm] → Coenzyme A [endoplasmic_reticulum] + Gamma-Linolenoylcarnitine [endoplasmic_reticulum]
   Genes: Crat

89. Carnitine O-Acetyltransferase
   Coenzyme A [endoplasmic_reticulum] + Gamma-Linolenoylcarnitine [endoplasmic_reticulum] + 0.195369 prot_H7BX88 [cytoplasm] → L-Carnitine [endoplasmic_reticulum] + Gamma-Linolenoyl Coenzyme A [endoplasmic_reticulum]
   Genes: Crat

90. HMR 2888 (reversible)
   L-Carnitine [endoplasmic_reticulum] + 8Z,11Z,14Z-Eicosatrienoylcarnitine [cytoplasm] + 3.88875 prot_Q3USA0 [cytoplasm] → L-Carnitine [cytoplasm] + 8Z,11Z,14Z-Eicosatrienoylcarnitine [endoplasmic_reticulum]
   Genes: Slc22a5

91. HMR 2888
   L-Carnitine [cytoplasm] + 8Z,11Z,14Z-Eicosatrienoylcarnitine [endoplasmic_reticulum] + 3.88875 prot_Q3USA0 [cytoplasm] → L-Carnitine [endoplasmic_reticulum] + 8Z,11Z,14Z-Eicosatrienoylcarnitine [cytoplasm]
   Genes: Slc22a5

92. Carnitine O-Acetyltransferase (reversible)
   L-Carnitine [endoplasmic_reticulum] + Dihomo-Gamma-Linolenyl Coenzyme A [endoplasmic_reticulum] + 0.195369 prot_H7BX88 [cytoplasm] → Coenzyme A [endoplasmic_reticulum] + 8Z,11Z,14Z-Eicosatrienoylcarnitine [endoplasmic_reticulum]
   Genes: Crat

93. Carnitine O-Acetyltransferase
   Coenzyme A [endoplasmic_reticulum] + 8Z,11Z,14Z-Eicosatrienoylcarnitine [endoplasmic_reticulum] + 0.195369 prot_H7BX88 [cytoplasm] → L-Carnitine [endoplasmic_reticulum] + Dihomo-Gamma-Linolenyl Coenzyme A [endoplasmic_reticulum]
   Genes: Crat

94. Active transport (reversible)
   L-Carnitine [endoplasmic_reticulum] → L-Carnitine [cytoplasm]
   Rhea 34959, 34960; MetaNetX MNXR96906

95. Active transport
   L-Carnitine [cytoplasm] → L-Carnitine [endoplasmic_reticulum]
   Rhea 34959, 34960; MetaNetX MNXR96906

96. Mitochondrial Carrier (MC) TCDB:2.A.29.8.3 (reversible)
   O-Acetylcarnitine [cytoplasm] + L-Carnitine [endoplasmic_reticulum] + 5.04003 prot_Q7TPW6 [cytoplasm] → O-Acetylcarnitine [endoplasmic_reticulum] + L-Carnitine [cytoplasm]
   Genes: Slc25a20
   Rhea 49908, 49909; MetaNetX MNXR96898

97. Mitochondrial Carrier (MC) TCDB:2.A.29.8.3
   O-Acetylcarnitine [endoplasmic_reticulum] + L-Carnitine [cytoplasm] + 5.04003 prot_Q7TPW6 [cytoplasm] → O-Acetylcarnitine [cytoplasm] + L-Carnitine [endoplasmic_reticulum]
   Genes: Slc25a20
   Rhea 49908, 49909; MetaNetX MNXR96898

98. Facilitated diffusion (reversible)
   L-Carnitine [endoplasmic_reticulum] + L-Palmitoylcarnitine [cytoplasm] → L-Carnitine [cytoplasm] + L-Palmitoylcarnitine [endoplasmic_reticulum]
   MetaNetX MNXR105417

99. Facilitated diffusion
   L-Carnitine [cytoplasm] + L-Palmitoylcarnitine [endoplasmic_reticulum] → L-Carnitine [endoplasmic_reticulum] + L-Palmitoylcarnitine [cytoplasm]
   MetaNetX MNXR105417

100. Utilized transport
   L-Carnitine [endoplasmic_reticulum] + Hexadecanoate (N-C16:0) [cytoplasm] → L-Carnitine [cytoplasm] + Hexadecanoate (N-C16:0) [endoplasmic_reticulum]
   MetaNetX MNXR106318

101. Facilitated diffusion
   L-Carnitine [cytoplasm] + Palmitoleoyl-Carnitine [endoplasmic_reticulum] → L-Carnitine [endoplasmic_reticulum] + Palmitoleoyl-Carnitine [cytoplasm]
   MetaNetX MNXR105418

102. Utilized transport
   L-Carnitine [endoplasmic_reticulum] + Octadecenoate (N-C18:1) [cytoplasm] → L-Carnitine [cytoplasm] + Octadecenoate (N-C18:1) [endoplasmic_reticulum]
   MetaNetX MNXR106319

103. Facilitated diffusion
   L-Carnitine [cytoplasm] + Linoleyl Carnitine [endoplasmic_reticulum] → L-Carnitine [endoplasmic_reticulum] + Linoleyl Carnitine [cytoplasm]
   MetaNetX MNXR105419

104. Utilized transport
   L-Carnitine [endoplasmic_reticulum] + Stearidonic Acid C18:4, N-3 [cytoplasm] → L-Carnitine [cytoplasm] + Stearidonic Acid C18:4, N-3 [endoplasmic_reticulum]
   MetaNetX MNXR106320

105. Utilized transport (reversible)
   L-Carnitine [cytoplasm] + Hexadecanoate (N-C16:0) [endoplasmic_reticulum] → L-Carnitine [endoplasmic_reticulum] + Hexadecanoate (N-C16:0) [cytoplasm]
   MetaNetX MNXR106318

106. Utilized transport
   L-Carnitine [endoplasmic_reticulum] + Linoleate [cytoplasm] → L-Carnitine [cytoplasm] + Linoleate [endoplasmic_reticulum]
   MetaNetX MNXR106321

107. Utilized transport (reversible)
   L-Carnitine [cytoplasm] + Octadecenoate (N-C18:1) [endoplasmic_reticulum] → L-Carnitine [endoplasmic_reticulum] + Octadecenoate (N-C18:1) [cytoplasm]
   MetaNetX MNXR106319

108. Utilized transport
   L-Carnitine [endoplasmic_reticulum] + Hexadecenoate (N-C16:1) [cytoplasm] → L-Carnitine [cytoplasm] + Hexadecenoate (N-C16:1) [endoplasmic_reticulum]
   MetaNetX MNXR106324

109. Utilized transport (reversible)
   L-Carnitine [cytoplasm] + Stearidonic Acid C18:4, N-3 [endoplasmic_reticulum] → L-Carnitine [endoplasmic_reticulum] + Stearidonic Acid C18:4, N-3 [cytoplasm]
   MetaNetX MNXR106320

110. Utilized transport (reversible)
   L-Carnitine [cytoplasm] + Linoleate [endoplasmic_reticulum] → L-Carnitine [endoplasmic_reticulum] + Linoleate [cytoplasm]
   MetaNetX MNXR106321

111. Utilized transport
   L-Carnitine [cytoplasm] + Gamma-Linolenate [endoplasmic_reticulum] → L-Carnitine [endoplasmic_reticulum] + Gamma-Linolenate [cytoplasm]
   MetaNetX MNXR106322

112. Utilized transport
   L-Carnitine [cytoplasm] + Alpha-Linolenate [endoplasmic_reticulum] → L-Carnitine [endoplasmic_reticulum] + Alpha-Linolenate [cytoplasm]
   MetaNetX MNXR106323

113. Utilized transport (reversible)
   L-Carnitine [cytoplasm] + Hexadecenoate (N-C16:1) [endoplasmic_reticulum] → L-Carnitine [endoplasmic_reticulum] + Hexadecenoate (N-C16:1) [cytoplasm]
   MetaNetX MNXR106324

114. Utilized transport
   L-Carnitine [cytoplasm] + Dihomo-Gamma-Linolenate [endoplasmic_reticulum] → L-Carnitine [endoplasmic_reticulum] + Dihomo-Gamma-Linolenate [cytoplasm]
   MetaNetX MNXR106325

115. Transport of octadecenoyl coA into the enterocytes
   2 Octadecenoate (N-C18:1) [cytoplasm] + 0.515465 prot_P12710 [cytoplasm] → 2 Octadecenoate (N-C18:1) [endoplasmic_reticulum]
   Genes: Fabp1
   MetaNetX MNXR102145

116. Transport of octadecenoyl coA into the enterocytes (reversible)
   2 Octadecenoate (N-C18:1) [endoplasmic_reticulum] + 0.515465 prot_P12710 [cytoplasm] → 2 Octadecenoate (N-C18:1) [cytoplasm]
   Genes: Fabp1
   MetaNetX MNXR102145

117. Palmitate ER export
   Hexadecanoate (N-C16:0) [endoplasmic_reticulum] → Hexadecanoate (N-C16:0) [cytoplasm]
   Rhea 45256, 45257; MetaNetX MNXR99101

118. Utilized transport (reversible)
   Dihomo-Gamma-Linolenyl Coenzyme A [endoplasmic_reticulum] → Dihomo-Gamma-Linolenyl Coenzyme A [cytoplasm]
   MetaNetX MNXR106330

119. Utilized transport
   Dihomo-Gamma-Linolenyl Coenzyme A [cytoplasm] → Dihomo-Gamma-Linolenyl Coenzyme A [endoplasmic_reticulum]
   MetaNetX MNXR106330

120. Utilized transport (reversible)
   Gamma-Linolenoyl Coenzyme A [endoplasmic_reticulum] → Gamma-Linolenoyl Coenzyme A [cytoplasm]
   MetaNetX MNXR101111

121. Utilized transport
   Gamma-Linolenoyl Coenzyme A [cytoplasm] → Gamma-Linolenoyl Coenzyme A [endoplasmic_reticulum]
   MetaNetX MNXR101111

122. Transport Reaction
   Hexadecanoate (N-C16:0) [lysosome] → Hexadecanoate (N-C16:0) [endoplasmic_reticulum]

123. Postulated transport reaction
   N-Acetyl-D-Mannosamine [endoplasmic_reticulum] → N-Acetyl-D-Mannosamine [extracellular]
   MetaNetX MNXR95277

124. Solute carrier family 27 (fatty acid transporter), member 5 TCDB:4.C.1.1.5 TCDB:4.C.1.1.8
   0.607563 prot_Q4LDG0 [cytoplasm] + Stearidonic Acid C18:4, N-3 [lysosome] → Stearidonic Acid C18:4, N-3 [endoplasmic_reticulum]
   Genes: Slc27a5
   MetaNetX MNXR104604

125. Transport reaction
   3Alpha,7Alpha-Dihydroxy-5Beta-Cholestanate [cytoplasm] → 3Alpha,7Alpha-Dihydroxy-5Beta-Cholestanate [endoplasmic_reticulum]
   MetaNetX MNXR97377

126. Transport reaction
   3Alpha,7Alpha,12Alpha-Trihydroxy-5Beta-Cholestanoate [cytoplasm] → 3Alpha,7Alpha,12Alpha-Trihydroxy-5Beta-Cholestanoate [endoplasmic_reticulum]
   MetaNetX MNXR104803

127. Vesicular transport
   Hexadecenoate (N-C16:1) [lysosome] → Hexadecenoate (N-C16:1) [endoplasmic_reticulum]
   MetaNetX MNXR99102

128. ATP-binding Cassette (ABC) TCDB:3.A.1.208.8
   Sulfotaurolithocholate [cytoplasm] + Adenosine Triphosphate [cytoplasm] + Water [cytoplasm] + 2.18714 prot_Q3UDM1 [cytoplasm] → Sulfotaurolithocholate [extracellular] + Adenosine Diphosphate [cytoplasm] + Proton [cytoplasm] + Orthophosphate [cytoplasm]
   Genes: Abcc1
   MetaNetX MNXR106316

129. Utilized transport
   Sodium [cytoplasm] + Orthophosphate [cytoplasm] → Sodium [endoplasmic_reticulum] + Orthophosphate [endoplasmic_reticulum]
   MetaNetX MNXR102849

130. Utilized transport (reversible)
   Sodium [endoplasmic_reticulum] + Orthophosphate [endoplasmic_reticulum] → Sodium [cytoplasm] + Orthophosphate [cytoplasm]
   MetaNetX MNXR102849

131. Utilized transport
   Orthophosphate [endoplasmic_reticulum] + Diphosphate [cytoplasm] → Orthophosphate [cytoplasm] + Diphosphate [endoplasmic_reticulum]
   MetaNetX MNXR106329

132. Utilized transport (reversible)
   Orthophosphate [cytoplasm] + Diphosphate [endoplasmic_reticulum] → Orthophosphate [endoplasmic_reticulum] + Diphosphate [cytoplasm]
   MetaNetX MNXR106329

133. 11-deoxycortisol intracellular transport
   11-Deoxycortisol [cytoplasm] → 11-Deoxycortisol [endoplasmic_reticulum]
   MetaNetX MNXR94673

134. 11-deoxycortisol intracellular transport (reversible)
   11-Deoxycortisol [endoplasmic_reticulum] → 11-Deoxycortisol [cytoplasm]
   MetaNetX MNXR94673

135. 11-deoxycorticosterone intracellular transport
   11-Deoxycorticosterone [cytoplasm] → 11-Deoxycorticosterone [endoplasmic_reticulum]
   MetaNetX MNXR94674

136. 11-deoxycorticosterone intracellular transport (reversible)
   11-Deoxycorticosterone [endoplasmic_reticulum] → 11-Deoxycorticosterone [cytoplasm]
   MetaNetX MNXR94674

137. Glucuronidated compound transport
   5Alpha-Dihydrotestosterone Glucuronide [cytoplasm] → 5Alpha-Dihydrotestosterone Glucuronide [endoplasmic_reticulum]
   MetaNetX MNXR95057

138. Glucuronidated compound transport (reversible)
   5Alpha-Dihydrotestosterone Glucuronide [endoplasmic_reticulum] → 5Alpha-Dihydrotestosterone Glucuronide [cytoplasm]
   MetaNetX MNXR95057

139. 5 alpha dihydrotesterone intracellular transport
   17Beta-Hydroxy-5Alpha-Androstan-3-One [endoplasmic_reticulum] → 17Beta-Hydroxy-5Alpha-Androstan-3-One [cytoplasm]
   MetaNetX MNXR95060

140. 5 alpha dihydrotesterone intracellular transport (reversible)
   17Beta-Hydroxy-5Alpha-Androstan-3-One [cytoplasm] → 17Beta-Hydroxy-5Alpha-Androstan-3-One [endoplasmic_reticulum]
   MetaNetX MNXR95060

141. Hydroxylated testosterone transport
   6-Beta-Hydroxy Testosterone [cytoplasm] → 6-Beta-Hydroxy Testosterone [endoplasmic_reticulum]
   MetaNetX MNXR95098

142. Hydroxylated testosterone transport (reversible)
   6-Beta-Hydroxy Testosterone [endoplasmic_reticulum] → 6-Beta-Hydroxy Testosterone [cytoplasm]
   MetaNetX MNXR95098

143. Cholesterol precursor intracellular transport
   Cholesta-5,7-Dien-3Beta-Ol [endoplasmic_reticulum] → Cholesta-5,7-Dien-3Beta-Ol [cytoplasm]
   MetaNetX MNXR95108

144. Cholesterol precursor intracellular transport (reversible)
   Cholesta-5,7-Dien-3Beta-Ol [cytoplasm] → Cholesta-5,7-Dien-3Beta-Ol [endoplasmic_reticulum]
   MetaNetX MNXR95108

145. Acetaldehyde reversible transport (ER)
   Acetaldehyde [endoplasmic_reticulum] → Acetaldehyde [cytoplasm]
   MetaNetX MNXR95212

146. Acetaldehyde reversible transport (ER) (reversible)
   Acetaldehyde [cytoplasm] → Acetaldehyde [endoplasmic_reticulum]
   MetaNetX MNXR95212

147. Acetyl-coa transport
   Acetyl Coenzyme A [cytoplasm] + 48.8507 prot_Q3UWI3 [cytoplasm] → Acetyl Coenzyme A [endoplasmic_reticulum]
   Genes: Slc33a1
   MetaNetX MNXR95223

148. Acetyl-coa transport (reversible)
   Acetyl Coenzyme A [endoplasmic_reticulum] + 48.8507 prot_Q3UWI3 [cytoplasm] → Acetyl Coenzyme A [cytoplasm]
   Genes: Slc33a1
   MetaNetX MNXR95223

149. Glucuronidated compound transport
   3Alpha-Hydroxy-5Beta-Androstan-17-One 3-Glucosiduronic Acid [cytoplasm] → 3Alpha-Hydroxy-5Beta-Androstan-17-One 3-Glucosiduronic Acid [endoplasmic_reticulum]
   MetaNetX MNXR95624

150. Glucuronidated compound transport (reversible)
   3Alpha-Hydroxy-5Beta-Androstan-17-One 3-Glucosiduronic Acid [endoplasmic_reticulum] → 3Alpha-Hydroxy-5Beta-Androstan-17-One 3-Glucosiduronic Acid [cytoplasm]
   MetaNetX MNXR95624

151. Transport of 3Alpha-Hydroxy-5Beta-Androstan-17-One, Endoplasmatic Reticulum
   3Alpha-Hydroxy-5Beta-Androstan-17-One [endoplasmic_reticulum] + Adenosine Triphosphate [cytoplasm] + Water [cytoplasm] → Adenosine Diphosphate [cytoplasm] + 3Alpha-Hydroxy-5Beta-Androstan-17-One [cytoplasm] + Proton [cytoplasm] + Orthophosphate [cytoplasm]

152. HMR 9177
   3Alpha-Hydroxy-5Beta-Androstan-17-One [cytoplasm] → 3Alpha-Hydroxy-5Beta-Androstan-17-One [endoplasmic_reticulum]

153. HMR 9177 (reversible)
   3Alpha-Hydroxy-5Beta-Androstan-17-One [endoplasmic_reticulum] → 3Alpha-Hydroxy-5Beta-Androstan-17-One [cytoplasm]

154. S-Adenosyl-L-homocysteine intracellular diffusion
   S-Adenosyl-L-Homocysteine [cytoplasm] → S-Adenosyl-L-Homocysteine [endoplasmic_reticulum]
   MetaNetX MNXR95626

155. S-Adenosyl-L-homocysteine intracellular diffusion (reversible)
   S-Adenosyl-L-Homocysteine [endoplasmic_reticulum] → S-Adenosyl-L-Homocysteine [cytoplasm]
   MetaNetX MNXR95626

156. S-Adenosyl-L-methionine intracellular diffusion
   S-Adenosyl-L-Methionine [cytoplasm] → S-Adenosyl-L-Methionine [endoplasmic_reticulum]
   MetaNetX MNXR95809

157. S-Adenosyl-L-methionine intracellular diffusion (reversible)
   S-Adenosyl-L-Methionine [endoplasmic_reticulum] → S-Adenosyl-L-Methionine [cytoplasm]
   MetaNetX MNXR95809

158. Glucuronidated compound transport (ER)
   Androsterone 3-Glucosiduronic Acid [cytoplasm] → Androsterone 3-Glucosiduronic Acid [endoplasmic_reticulum]
   MetaNetX MNXR95837

159. Glucuronidated compound transport (ER) (reversible)
   Androsterone 3-Glucosiduronic Acid [endoplasmic_reticulum] → Androsterone 3-Glucosiduronic Acid [cytoplasm]
   MetaNetX MNXR95837

160. Androsterone intracellular transport
   Androsterone [endoplasmic_reticulum] → Androsterone [cytoplasm]
   MetaNetX MNXR95838

161. Androsterone intracellular transport (reversible)
   Androsterone [cytoplasm] → Androsterone [endoplasmic_reticulum]
   MetaNetX MNXR95838

162. Glucuronidated compound transport
   Bis(Beta-Glucosyluronate)Bilirubin [cytoplasm] → Bis(Beta-Glucosyluronate)Bilirubin [endoplasmic_reticulum]
   MetaNetX MNXR96253

163. Glucuronidated compound transport (reversible)
   Bis(Beta-Glucosyluronate)Bilirubin [endoplasmic_reticulum] → Bis(Beta-Glucosyluronate)Bilirubin [cytoplasm]
   MetaNetX MNXR96253

164. Glucuronidated compound transport
   Mono(Glucosyluronic Acid)Bilirubin [cytoplasm] → Mono(Glucosyluronic Acid)Bilirubin [endoplasmic_reticulum]
   MetaNetX MNXR96257

165. Glucuronidated compound transport (reversible)
   Mono(Glucosyluronic Acid)Bilirubin [endoplasmic_reticulum] → Mono(Glucosyluronic Acid)Bilirubin [cytoplasm]
   MetaNetX MNXR96257